# Nicotinate and nicotinamide metabolism - Halorhabdus sp. CBA1104
KEGG pathway hala00760
Organism: Halorhabdus sp. CBA1104 (Prokaryotes > Archaea > Methanobacteriota > Halorhabdus)
Derived from the reference map by orthology, which does not show that the pathway is active here.
Class: Metabolism > Metabolism of cofactors and vitamins

## NAD biosynthesis, aspartate => quinolinate => NAD (module M00115, partly present)
(1) L-Aspartate => Iminoaspartate. L-Aspartate + Oxygen <=> Iminoaspartate + Hydrogen peroxide (R00481, EC 1.4.3.16). Catalysed by L-aspartate oxidase: Hrd1104_03015.
(2) Iminoaspartate => Quinolinate. Quinolinate + 2 H2O + Orthophosphate <=> Iminoaspartate + Glycerone phosphate (R04292, EC 2.5.1.72). Catalysed by quinolinate synthase: nadA (Hrd1104_03010).
(3) Quinolinate => Nicotinate D-ribonucleotide. Nicotinate D-ribonucleotide + Diphosphate + CO2 <=> Quinolinate + 5-Phospho-alpha-D-ribose 1-diphosphate (R03348, EC 2.4.2.19). Catalysed by nicotinate-nucleotide pyrophosphorylase (carboxylating): nadC (Hrd1104_03020).
(4) Nicotinate D-ribonucleotide <=> Deamino-NAD+. ATP + Nicotinate D-ribonucleotide <=> Diphosphate + Deamino-NAD+ (R03005, EC 2.7.7.1). Catalysed by nicotinamide-nucleotide adenylyltransferase: Hrd1104_09530.
(5) Deamino-NAD+ => NAD+. ATP + Deamino-NAD+ + Ammonia <=> AMP + Diphosphate + NAD+ (R00189, EC 6.3.1.5). Catalysed by NAD+ synthase: Hrd1104_12800.

## Further reactions
- Nicotinate D-ribonucleotide <=> Nicotinate. Nicotinate D-ribonucleotide + Diphosphate + ADP + Orthophosphate <=> Nicotinate + 5-Phospho-alpha-D-ribose 1-diphosphate + ATP + H2O + H+ (R01724, EC 6.3.4.21). Catalysed by nicotinate phosphoribosyltransferase: Hrd1104_07595.
- Nicotinate D-ribonucleotide => Nicotinate D-ribonucleoside. Nicotinate D-ribonucleotide + H2O <=> Nicotinate D-ribonucleoside + Orthophosphate (R03346, EC 3.1.3.5). Catalysed by 5'/3'-nucleotidase: surE (Hrd1104_06935).
- Nicotinate D-ribonucleoside <=> Nicotinate. Nicotinate D-ribonucleoside + Orthophosphate <=> Nicotinate + alpha-D-Ribose 1-phosphate + H+ (R02295, EC 2.4.2.1). Catalysed by purine-nucleoside phosphorylase: Hrd1104_02655.
- Nicotinamide D-ribonucleotide <=> NAD+. ATP + Nicotinamide D-ribonucleotide <=> Diphosphate + NAD+ (R00137, EC 2.7.7.1). Catalysed by nicotinamide-nucleotide adenylyltransferase: Hrd1104_09530.
- NAD+ => NADP+. ATP + NAD+ <=> ADP + NADP+ (R00104, EC 2.7.1.23). Catalysed by NAD+ kinase: Hrd1104_02260, Hrd1104_04590.
- NAD+ <=> NADP+. NADPH + NAD+ + H+ <=> NADP+ + NADH + H+ (R13176, EC 7.1.1.1). Catalysed by proton-translocating NAD(P)+ transhydrogenase subunit alpha: Hrd1104_00635, Hrd1104_00640; proton-translocating NAD(P)+ transhydrogenase subunit beta: Hrd1104_00645.
- Nicotinamide D-ribonucleotide => Nicotinate D-ribonucleotide. Nicotinamide D-ribonucleotide + H2O <=> Nicotinate D-ribonucleotide + Ammonia (R02322, EC 3.5.1.42). Catalysed by nicotinamide-nucleotide amidase: Hrd1104_07880.
- Nicotinamide D-ribonucleotide => Nicotinamide-beta-riboside. Nicotinamide D-ribonucleotide + H2O <=> Nicotinamide-beta-riboside + Orthophosphate (R02323, EC 3.1.3.5). Catalysed by 5'/3'-nucleotidase: surE.
- Nicotinamide-beta-riboside <=> Nicotinamide. Nicotinamide-beta-riboside + Orthophosphate <=> Nicotinamide + alpha-D-Ribose 1-phosphate (R02294, EC 2.4.2.1). Catalysed by purine-nucleoside phosphorylase: Hrd1104_02655.
